modelGb1_bin17 (Angione-Lab/XTREAM-WP2-metabolic-modelling): Tryptophan metabolism
Organism: an organism or community that the file does not name
3 reactions and 2 genes.
The model file names no subsystems; reactions are grouped by the subsystem or pathway that their identifiers have in BiGG, VMH, KEGG or MetaCyc, so a group may be only a fragment of its pathway.

- H+ + L-Tryptophan → CO2 + Tryptamine cytosol in the cytosol. L-Tryptophan decarboxy-lyase (EC 4.1.1.28), encoded by NODE_1567_length_16042_cov_15_011071.
- H2O + O2 + Tryptamine cytosol → Hydrogen peroxide + Indole 3 acetaldehyde + Ammonium in the cytosol. Tryptamine:oxygen oxidoreductase(deaminating)(flavin-containing) (EC 1.4.3.21, 1.4.3.22, 1.4.3.4, 1.4.3.5, 1.4.3.6, 1.5.3.17), no gene assigned.
- 2-Oxoglutarate + L-Tryptophan ⇌ L-Glutamate + Indolepyruvate in the cytosol. Tryptophan transaminase (EC 2.6.1.27), encoded by NODE_291_length_32651_cov_14_235305.